filtered-Reactions.tbl (DriesClose/Validation-PaRMMoSaHN): NAD phosphorylation and dephosphorylation
Organism: an organism or community that the file does not name
6 reactions and 1 gene.

- ATP + NAD → H+ + ADP + NADP in the cytosol. ATP:NAD+ 2'-phosphotransferase (EC 2.7.1.23), encoded by EGBHEG_22080. KEGG R00104; MetaNetX MNXR101882.
- NAD + GTP → H+ + NADP + GDP in the cytosol. NAD kinase (GTP) (EC 2.7.1.23), encoded by EGBHEG_22080.
- NAD + dATP → H+ + NADP + dADP in the cytosol. NAD kinase (dATP) (EC 2.7.1.23), encoded by EGBHEG_22080.
- NAD + dGTP → H+ + NADP + dGDP in the cytosol. NAD kinase (dGTP) (EC 2.7.1.23), encoded by EGBHEG_22080.
- NAD + dCTP → H+ + NADP + dCDP in the cytosol. NAD kinase (dCTP) (EC 2.7.1.23), encoded by EGBHEG_22080.
- NAD + TTP → H+ + NADP + dTDP in the cytosol. NAD kinase (dTTP) (EC 2.7.1.23), encoded by EGBHEG_22080.